Cardiolipin Biosynthesis CL(18:1(9Z)/22:6(4Z,7Z,10Z,13Z,16Z,19Z)/20:4(5Z,8Z,11Z,14Z)/20:4(5Z,8Z,11Z,14Z)) (SMP0079442, PW080458)

Organism: Bos taurus
Category: Metabolic
Propagated by homology from PW030121

Description
Cardiolipin (CL) is an important component of the inner mitochondrial membrane where it constitutes about 20% of the total lipid composition. It is essential for the optimal function of numerous enzymes that are involved in mitochondrial energy metabolism. (Wikipedia) Cardiolipin biosynthesis occurs mainly in the mitochondria, but there also exists an alternative synthesis route for CDP-diacylglycerol that takes place in the endoplasmic reticulum. This second route may supplement this pathway. All membrane-localized enzymes are coloured dark green in the image. First, dihydroxyacetone phosphate (or glycerone phosphate) from glycolysis is used by the cytosolic enzyme glycerol-3-phosphate dehydrogenase [NAD(+)] to synthesize sn-glycerol 3-phosphate. Second, the mitochondrial outer membrane enzyme glycerol-3-phosphate acyltransferase esterifies an acyl-group to the sn-1 position of sn-glycerol 3-phosphate to form 1-acyl-sn-glycerol 3-phosphate (lysophosphatidic acid or LPA). Third, the enzyme 1-acyl-sn-glycerol-3-phosphate acyltransferase converts LPA into phosphatidic acid (PA or 1,2-diacyl-sn-glycerol 3-phosphate) by esterifying an acyl-group to the sn-2 position of the glycerol backbone. PA is then transferred to the inner mitochondrial membrane to continue cardiolipin synthesis. Fourth, magnesium-dependent phosphatidate cytidylyltransferase catalyzes the conversion of PA into CDP-diacylglycerol. Fifth, CDP-diacylglycerol--glycerol-3-phosphate 3-phosphatidyltransferase synthesizes phosphatidylglycerophosphate (PGP). Sixth, phosphatidylglycerophosphatase and protein-tyrosine phosphatase dephosphorylates PGP to form phosphatidylglycerol (PG). Last, cardiolipin synthase catalyzes the synthesis of cardiolipin by transferring a phosphatidyl group from a second CDP-diacylglycerol to PG. It requires a divalent metal cation cofactor.

Reactions and transport
1. NADH + Dihydroxyacetone phosphate + Hydrogen Ion => NAD + Glycerol 3-phosphate; enzyme: Glycerol-3-phosphate dehydrogenase [NAD(+)], cytoplasmic (GPD1)
2. Oleoyl-CoA + Glycerol 3-phosphate => Coenzyme A + LPA(18:1(9Z)/0:0); enzyme: Dihydroxyacetone phosphate acyltransferase (GNPAT)
3. Docosahexaenoyl-CoA + LPA(18:1(9Z)/0:0) => Coenzyme A + PA(18:1(9Z)/22:6(4Z,7Z,10Z,13Z,16Z,19Z)); enzyme: 1-acyl-sn-glycerol-3-phosphate acyltransferase delta (AGPAT4)
4. Transport: PA(18:1(9Z)/22:6(4Z,7Z,10Z,13Z,16Z,19Z)) [Mitochondrial Outer Membrane] => PA(18:1(9Z)/22:6(4Z,7Z,10Z,13Z,16Z,19Z)) [Mitochondrial Inner Membrane]
5. Cytidine triphosphate + PA(18:1(9Z)/22:6(4Z,7Z,10Z,13Z,16Z,19Z)) => CDP-DG(18:1(9Z)/22:6(4Z,7Z,10Z,13Z,16Z,19Z)) + Pyrophosphate; enzyme: Phosphatidate cytidylyltransferase 2 (CDS2); EC 2.7.7.41
6. CDP-DG(18:1(9Z)/22:6(4Z,7Z,10Z,13Z,16Z,19Z)) + Glycerol 3-phosphate => Cytidine monophosphate + PGP(18:1(9Z)/22:6(4Z,7Z,10Z,13Z,16Z,19Z)); enzyme: CDP-diacylglycerol--glycerol-3-phosphate 3-phosphatidyltransferase, mitochondrial (PGS1); EC 2.7.8.5
7. Water + PGP(18:1(9Z)/22:6(4Z,7Z,10Z,13Z,16Z,19Z)) => PG(18:1(9Z)/22:6(4Z,7Z,10Z,13Z,16Z,19Z)) + Phosphate; enzyme: Protein tyrosine phosphatase, mitochondrial 1 (PTPMT1)
8. PG(18:1(9Z)/22:6(4Z,7Z,10Z,13Z,16Z,19Z)) + CDP-DG(20:4(5Z,8Z,11Z,14Z)/20:4(5Z,8Z,11Z,14Z)) => Cytidine monophosphate + CL(18:1(9Z)/22:6(4Z,7Z,10Z,13Z,16Z,19Z)/20:4(5Z,8Z,11Z,14Z)/20:4(5Z,8Z,11Z,14Z)); enzyme: CRLS1 protein (CRLS1)

Linked pathways
Glycolysis via Dihydroxyacetone phosphate

Proteins
Glycerol-3-phosphate dehydrogenase [NAD(+)], cytoplasmic (GPD1, Q5EA88); Phosphatidate cytidylyltransferase 2 (CDS2, A0JNC1); Dihydroxyacetone phosphate acyltransferase (GNPAT, A4IF87); CDP-diacylglycerol--glycerol-3-phosphate 3-phosphatidyltransferase, mitochondrial (PGS1, Q2KJ28); CRLS1 protein (CRLS1, A5PJS7); Protein tyrosine phosphatase, mitochondrial 1 (PTPMT1, Q2NKZ7); 1-acyl-sn-glycerol-3-phosphate acyltransferase delta (AGPAT4, Q5E9R2)

Metabolites
CDP-DG(18:1(9Z)/22:6(4Z,7Z,10Z,13Z,16Z,19Z)); CDP-DG(20:4(5Z,8Z,11Z,14Z)/20:4(5Z,8Z,11Z,14Z)); CL(18:1(9Z)/22:6(4Z,7Z,10Z,13Z,16Z,19Z)/20:4(5Z,8Z,11Z,14Z)/20:4(5Z,8Z,11Z,14Z)); Coenzyme A; Cytidine monophosphate; Cytidine triphosphate; Dihydroxyacetone phosphate; Docosahexaenoyl-CoA; Glycerol 3-phosphate; Hydrogen Ion; LPA(18:1(9Z)/0:0); NAD; NADH; Oleoyl-CoA; PA(18:1(9Z)/22:6(4Z,7Z,10Z,13Z,16Z,19Z)); PG(18:1(9Z)/22:6(4Z,7Z,10Z,13Z,16Z,19Z)); PGP(18:1(9Z)/22:6(4Z,7Z,10Z,13Z,16Z,19Z)); Phosphate; Pyrophosphate; Water

References
PMID 22409430